Ruminiclostridium_9 (cgj-tang/MAMBO_MCMC_run): Exchange and demand reactions
Organism: Acetivibrio thermocellus DSM 2360
82 reactions.

Boundary reactions, extracellular_0, both ways: L-methionine R-oxide; Pb; L-alanylglycine; ala-L-Thr-L; PPi; H+; ala-L-glu-L; L-Proline; Na+; Cd2+; Cbl; H2O; Cu2+; Cys-Gly; NH3; hexanesulfonate; Fe2+; Nicotinamide ribonucleotide; Gly-Met; Phosphate; L-Methionine; Zn2+; ala-L-asp-L; ethanesulfonate; Taurine; Gly-Phe; D-Methionine; Gly-Cys; Gly-Gln; Phenylpropanoate; L-Arabinose; Amylotriose; Vitamin B12r; Mg; Thyminose; Maltose; Isethionate; butanesulfonate; Gly-Tyr; Sulfate; fe3; Co2+; L-Methionine S-oxide; Hg2+; Ala-Leu; Nitrate; L-Cysteate; gly-asp-L; MOPS; D-Ribose; HYXN; Sulfoacetate; gly-pro-L; H2S2O3; Maltohexaose; Gly-Leu; BIOT; K+; O2; Vitamin B12; gly-glu-L; methanesulfonate; Ala-Gln; met-L-ala-L; gly-asn-L; Ala-His; CO2; D-Glucose; Thiamin; Folate; Cl-; ocdca; Heme; Mn2+; Riboflavin; L-Lysine; Ca2+; Spermidine; meso-2,6-Diaminopimelate; Menaquinone 7.
Boundary reactions, cytosol_0, both ways: glycogen(n-1); Biomass.